Lysine Biosynthesis DAP Pathway in an organism or community that the file does not name
Subsystem of AAA027D23Balanced (celawson87/reverseEcology), a genome-scale metabolic model of an organism or community that the file does not name. It holds 4 reactions and 4 genes.

1. LL-2,6-Diaminoheptanedioate 2-epimerase (rxn01974), EC 5.1.1.7
   LL-2,6-Diaminopimelate ⇌ meso-2,6-Diaminopimelate  (cytoplasm)
   Genes: kb|g.236157.CDS.69

2. meso-2,6-Diaminoheptanedioate carboxy-lyase (rxn00313), EC 4.1.1.20
   H+ + meso-2,6-Diaminopimelate → CO2 + L-Lysine  (cytoplasm)
   Genes: kb|g.236157.CDS.338

3. Succinyl-CoA:2,3,4,5-tetrahydropyridine-2,6-dicarboxylate (rxn03031), EC 2.3.1.117
   H2O + Succinyl-CoA + tetrahydrodipicolinate → CoA + N-Succinyl-L-2-amino-6-oxopimelate  (cytoplasm)
   Genes: kb|g.236157.CDS.506

4. N-Succinyl-L-2,6-diaminoheptanedioate:2-ocoglytarate (rxn03087), EC 2.6.1.17
   2-Oxoglutarate + N-Succinyl-L-2,6-diaminopimelate ⇌ L-Glutamate + N-Succinyl-L-2-amino-6-oxopimelate  (cytoplasm)
   Genes: kb|g.236157.CDS.504

Genes: kb|g.236157.CDS.69, kb|g.236157.CDS.338, kb|g.236157.CDS.506, kb|g.236157.CDS.504